Pathway: Sulfur metabolism - Burkholderia mallei SAVP1
KEGG pathway bmv00920
Organism: Burkholderia mallei SAVP1 (Prokaryotes > Bacteria > Betaproteobacteria > Burkholderia)
Projected from a reference pathway through KEGG orthologs, so not all of it need apply to this organism.
Class: Metabolism > Energy metabolism

[Assimilatory sulfate reduction, sulfate => H2S (module M00176, complete in this genome)]
Step 1: Sulfate <=> Adenylyl sulfate. ATP + Sulfate <=> Diphosphate + Adenylyl sulfate (R00529, EC 2.7.7.4). Catalysed by sulfate adenylyltransferase subunit 1: cysN (BMASAVP1_A2344); sulfate adenylyltransferase subunit 2: cysD-2 (BMASAVP1_A2125), cysD-1 (BMASAVP1_A2345).
Step 2: Adenylyl sulfate => 3'-Phosphoadenylyl sulfate. ATP + Adenylyl sulfate <=> ADP + 3'-Phosphoadenylyl sulfate (R00509, EC 2.7.1.25). Catalysed by adenylylsulfate kinase: cysC-1 (BMASAVP1_A2375), cysC-2 (BMASAVP1_1322), BMASAVP1_A2141.
Step 3: 3'-Phosphoadenylyl sulfate => Sulfite. Thioredoxin + 3'-Phosphoadenylyl sulfate <=> Thioredoxin disulfide + Sulfite + Adenosine 3',5'-bisphosphate (R02021, EC 1.8.4.8). Catalysed by phosphoadenosine phosphosulfate reductase: BMASAVP1_A2346.
Step 4: Sulfite <=> Hydrogen sulfide. Hydrogen sulfide + 3 NADP+ + 3 H2O <=> Sulfite + 3 NADPH + 3 H+ (R00858, EC 1.8.1.2). Catalysed by sulfite reductase (NADPH) flavoprotein alpha-component: BMASAVP1_0564, BMASAVP1_0080; sulfite reductase (NADPH) hemoprotein beta-component: cysI (BMASAVP1_A2348), BMASAVP1_A1241.

[Dimethylsulfoniopropionate (DMSP) degradation, demethylation pathway, DMSP => methanethiol (module M00990, partly present)]
Step 1: S,S-Dimethyl-beta-propiothetin => 3-(Methylthio)propanoate. Reaction R10333. No gene is listed for this step.
Step 2: 3-(Methylthio)propanoate => 3-(Methylthio)propanoyl-CoA. ATP + 3-(Methylthio)propanoate + CoA <=> AMP + Diphosphate + 3-(Methylthio)propanoyl-CoA (R10820, EC 6.2.1.44). Catalysed by 3-(methylthio)propionyl---CoA ligase: BMASAVP1_A1930, BMASAVP1_0509.
Step 3: 3-(Methylthio)propanoyl-CoA => 3-(Methylthio)acryloyl-CoA. 3-(Methylthio)propanoyl-CoA + Acceptor <=> 3-(Methylthio)acryloyl-CoA + Reduced acceptor (R11130, EC 1.3.99.41). Catalysed by 3-(methylsulfanyl)propanoyl-CoA dehydrogenase: BMASAVP1_A2553, BMASAVP1_A2748.
Step 4: 3-(Methylthio)acryloyl-CoA => Methanethiol + Acetaldehyde. Reaction R10936. No gene is listed for this step.

[Further reactions]
L-Serine => O-Acetyl-L-serine. L-Serine + Acetyl-CoA <=> O-Acetyl-L-serine + CoA (R00586, EC 2.3.1.30). Catalysed by serine O-acetyltransferase: cysE (BMASAVP1_A2165), BMASAVP1_1194, BMASAVP1_0451.
O-Succinyl-L-homoserine + Hydrogen sulfide => Succinate + L-Homocysteine. O-Succinyl-L-homoserine + Hydrogen sulfide <=> L-Homocysteine + Succinate (R01288, EC 2.5.1.-). Catalysed by O-succinylhomoserine sulfhydrylase: metZ (BMASAVP1_1657).
Sulfite => Sulfate. Sulfite + Quinone + H2O <=> Sulfate + Hydroquinone (R11487, EC 1.8.5.6). Catalysed by sulfite dehydrogenase (quinone) subunit SoeA: BMASAVP1_1071; sulfite dehydrogenase (quinone) subunit SoeB: BMASAVP1_1072; sulfite dehydrogenase (quinone) subunit SoeC: BMASAVP1_1074.
Thiosulfate => Sulfite. Thiosulfate + Cyanide ion <=> Sulfite + Thiocyanate (R01931, EC 2.8.1.1). Catalysed by thiosulfate/3-mercaptopyruvate sulfurtransferase: BMASAVP1_1507.
L-Homoserine => O-Succinyl-L-homoserine. Succinyl-CoA + L-Homoserine <=> CoA + O-Succinyl-L-homoserine (R01777, EC 2.3.1.46). Catalysed by homoserine O-acetyltransferase/O-succinyltransferase: metX (BMASAVP1_A2907).
Alkanesulfonate => Sulfite. Alkanesulfonate + Reduced FMN + Oxygen <=> Aldehyde + FMN + Sulfite + H2O (R07210, EC 1.14.14.5). Catalysed by alkanesulfonate monooxygenase: ssuD (BMASAVP1_A1725).
Methanesulfonic acid => Sulfite. Methanesulfonic acid + Reduced FMN + Oxygen <=> FMN + Sulfite + H2O + Formaldehyde (R10206, EC 1.14.14.34, 1.14.14.5). Catalysed by alkanesulfonate monooxygenase: ssuD.

[Other genes on the map]
sbp (BMASAVP1_A1698): sulfate/thiosulfate ABC transporter, sulfate-binding protein [K23163]
cysT (BMASAVP1_A1697): sulfate/thiosulfate ABC transporter, permease protein CysT [K02046]
cysW (BMASAVP1_A1696): sulfate/thiosulfate ABC transporter, permease protein CysW [K02047]
cysA (BMASAVP1_A1695): sulfate/thiosulfate ABC transporter, ATP-binding protein [K02045; EC 7.3.2.3]
BMASAVP1_0286: ABC transporter, substrate-binding protein, aliphatic sulfonates family [K15553]
BMASAVP1_A3272: conserved hypothetical protein [K15553]
BMASAVP1_A1687: ABC transporter substrate binding protein [K15553]
ssuC (BMASAVP1_A1724): aliphatic sulfonate ABC transporter, permease protein [K15554]
BMASAVP1_A1684: ABC nitrate/sulfonate/bicarbonate transporter, permease protein [K15554]
BMASAVP1_A3274: ABC transporter, permease protein [K15554]
ssuB (BMASAVP1_A1723): aliphatic sulfonate ABC transporter, ATP-binding protein [K15555; EC 7.6.2.14]
BMASAVP1_A1685: ABC nitrate/sulfonate/bicarbonate transporter, ATPase subunit [K15555; EC 7.6.2.14]
BMASAVP1_A3273: ABC transporter, ATP-binding protein [K15555; EC 7.6.2.14]

[Modules complete in this genome]
Assimilatory sulfate reduction, sulfate => H2S (M00176)
